light reactions in Arabidopsis thaliana
Subsystem of Arnold2014_WT_cold_Loopless_tpt1 (HAHerrmann/FluxSamplingCol0Fum2), a genome-scale metabolic model of Arabidopsis thaliana. It holds 5 reactions and 55 genes.

reaction | equation | compartment | EC | gene rule | PMID
PSII_h: photosystem II | 2 Oxidized plastoquinone [chloroplast] + 4 Photon [chloroplast] + 2 H2O, water [chloroplast] + 4 H+, proton [chloroplast] => 2 Reduced plastoquinone [chloroplast] + O2, oxygen [chloroplast] + 4 H+, proton [lumen] | several | 1.10.3.9 | 2*(psbA and psbB and psbC and psbD and psbE and psbF and psbH and psbI and psbJ and psbK and psbL and psbM and psbN and (PSBO1 or PSBO2) and PSBP-1 and (PSBQA or PSBQ-2) and PSBR and NPQ4 and psbT and PSBTN and PSBW and PSBX and PSBY and psbZ) | -
ATPase_h | 14 H+, proton [lumen] + 3 ADP [chloroplast] + 3 Orthophosphate [chloroplast] <=> 11 H+, proton [chloroplast] + 3 ATP [chloroplast] + 3 H2O, water [chloroplast] | several | 3.6.3.14 | FNR1 and FNR2 | -
Cytb6f_h: cytochrom b6f complex | Reduced plastoquinone [chloroplast] + 2 Oxidized plastocyanin [chloroplast] + 2 H+, proton [chloroplast] => Oxidized plastoquinone [chloroplast] + 4 H+, proton [lumen] + 2 Reduced plastocyanin [chloroplast] | several | 1.10.99.1 | 2*(petA and petB and PETC and petD and petG and petL and AT2G26500 and petN) | -
PSI_h: photosystem I | Oxidized ferredoxin + Photon + Reduced plastocyanin => Reduced ferredoxin + Oxidized plastocyanin | chloroplast | 1.97.1.12 | psaA and psaB and psaC and (PSAD-1 or PSAD-2) and (PSAE-1 or PSAE-2) and PSAF and PSAG and (PSAH-1 or PSAH2) and psaI and psaJ and PSAK and PSAL and PSAN and PSAO and PSI-P | -
Fd-NADPR_h: ferredoxin-NADP reductase | 2 Reduced ferredoxin + NADP+ + H+, proton => NADPH + 2 Oxidized ferredoxin | chloroplast | 1.18.1.2 | FNR1 and FNR2 | -